Eutrema_salsugineum_SEED_model (dengxiao01/model_contorl): superpathway of fatty acid biosynthesis II (plant)
Organism: Eutrema salsugineum
12 reactions and 8 genes.
The model file names no subsystems; reactions are grouped by the subsystem or pathway that their identifiers have in BiGG, VMH, KEGG or MetaCyc, so a group may be only a fragment of its pathway.

- O-(S-3R-hydroxyhexadecanoylpantetheine-4'-phosphoryl)-L-serine residue ⇌ H2O + H+ + (2E)-Hexadecenoyl-[acp] in the stroma_0. (3R)-3-hydroxypalmitoyl-[acyl-carrier protein] hydro-lyase (hexadec-2-enoyl-[acyl-carrier protein]-forming) (EC 4.2.1.61), encoded by Thhalv10014496m or Thhalv10000316m.
- NADH + H+ + (2E)-Hexadecenoyl-[acp] ⇌ NAD + Palmitoyl-ACP in the stroma_0. trans hexadecenoyl acp reductase d0 (EC 1.3.1.9), encoded by Thhalv10002561m.
- H2O + Palmitoyl-ACP ⇌ Palmitate + ACP in the stroma_0. fatty-acyl-ACP hydrolase (EC 3.1.2.14), encoded by Thhalv10007761m.
- Malonyl-acyl-carrierprotein- + Myristoyl-ACP ⇌ CO2 + 3-oxohexadecanoyl-acp + ACP in the stroma_0. 3-oxo-palmitoyl-[acyl-carrier protein] synthase (EC 2.3.1.41), encoded by Thhalv10000874m.
- NADP + O-(S-3R-hydroxyhexadecanoylpantetheine-4'-phosphoryl)-L-serine residue ⇌ NADPH + H+ + 3-oxohexadecanoyl-acp in the stroma_0. 3-oxo-palmitoyl-[acyl-carrier protein] reductase (EC 1.1.1.100), encoded by Thhalv10008222m.
- 2 H+ + Malonyl-CoA + Palmitoyl-ACP ⇌ CoA + CO2 + 3-Oxostearoyl-[acp] in the stroma_0. 3-oxo-stearoyl-[acyl-carrier protein] synthase (EC 2.3.1.41), encoded by Thhalv10000874m or (Thhalv10018368m or Thhalv10007353m).
- (R)-3-Hydroxydecanoyl-[acyl-carrier protein] ⇌ H2O + O-(S-2E-decenoylpantetheine-4'-phosphoryl)-L-serine residue in the stroma_0. beta hydroxydecanoyl thioester dehydrase d0 (EC 4.2.1.60), encoded by Thhalv10014496m or Thhalv10000316m.
- NAD + Decanoyl-ACP ⇌ NADH + H+ + O-(S-2E-decenoylpantetheine-4'-phosphoryl)-L-serine residue in the stroma_0. trans-delta2-decenoyl-[acp]-reductase (EC 1.3.1.9), encoded by Thhalv10002561m.
- NADPH + H+ + Acetoacetyl-ACP ⇌ NADP + Beta-3-hydroxybutyryl-ACPs in the stroma_0. acetoacetyl-[acyl-carrier protein] reductase (EC 1.1.1.100), encoded by Thhalv10008222m.
- NADP + 3-Hydroxy-octanoyl-ACPs ⇌ NADPH + H+ + 3-oxooctanoyl-acp in the stroma_0. 3-oxo-octanoyl-[acyl-carrier protein] reductase (EC 1.1.1.100), encoded by Thhalv10008222m.
- NADH + H+ + Crotonyl-ACPs ⇌ NAD + Butyryl-ACP in the stroma_0. crotonyl-[acp] reductase (EC 1.3.1.9), encoded by Thhalv10002561m.
- NAD + Myristoyl-ACP ⇌ NADH + 2 H+ + (2E)-Tetradecenoyl-[acp] in the stroma_0. trans tetradec 2 enoyl acp reductase d0 (EC 1.3.1.9), encoded by Thhalv10002561m.

Genes: Thhalv10002561m, Thhalv10007761m, Thhalv10014496m, Thhalv10000316m, Thhalv10008222m, Thhalv10000874m, Thhalv10018368m, Thhalv10007353m